AGORA2 Bacteroides sp 4 1 36: Methionine and cysteine metabolism
Organism: Bacteroides sp 4 1 36
17 reactions and 23 genes.

1. S-adenosylhomocysteine nucleosidase reversible (AHCYSNS_r), EC 3.2.2.9
   S-Adenosyl-L-homocysteine + H2O <=> Adenine + S-Ribosyl-L-homocysteine  (cytosol)
   Genes: 457393.3.peg.1762 or 457393.3.peg.593

2. S-ribosylhomocysteine cleavage enzyme (RHCCE), EC 4.4.1.21
   S-Ribosyl-L-homocysteine => 4,5-dihydroxy-2,3-pentanedione + L-homocysteine  (cytosol)
   Genes: 457393.3.peg.594

3. O-Acetyl-L-homoserine acetate-lyase (AHSERL3), EC 2.5.1.49
   O-Acetyl-L-homoserine + Reduced thioredoxin + thiosulfate(2-) <=> Acetate + H+ + L-homocysteine + Sulfite + Oxidized thioredoxin  (cytosol)
   Genes: 457393.3.peg.1713 or 457393.3.peg.3004

4. cysteine synthase (Thiosulfate) (CYSS3r), EC 2.5.1.47
   O-Acetyl-L-serine + Reduced thioredoxin + thiosulfate(2-) <=> Acetate + L-cysteine + H+ + Sulfite + Oxidized thioredoxin  (cytosol)
   Genes: 457393.3.peg.1520 or 457393.3.peg.497

5. L-methionine-S-oxide reductase, reversible (METSOXR1r), EC 1.8.4.13, 1.8.4.14
   L-Methionine Sulfoxide + Reduced thioredoxin <=> H2O + L-methionine + Oxidized thioredoxin  (cytosol)
   Genes: 457393.3.peg.1998

6. Methionine Adenosyltransferase (METAT), EC 2.5.1.6
   ATP + H2O + L-methionine => S-Adenosyl-L-methionine + phosphate + Diphosphate  (cytosol)
   Genes: 457393.3.peg.338

7. Cystathionine Beta-Synthase (CYSTS), EC 4.2.1.22
   L-homocysteine + L-serine => L-cystathionine + H2O  (cytosol)
   Genes: 457393.3.1520_5.peg or 457393.3.497_5.peg

8. Cystathionine G-Lyase (CYSTGL), EC 4.4.1.1
   L-cystathionine + H2O => 2-Oxobutanoate + L-cysteine + Ammonium  (cytosol)

9. cystathionine b-lyase (CYSTL), EC 4.4.1.8
   L-cystathionine + H2O => L-homocysteine + Ammonium + Pyruvate  (cytosol)
   Genes: 457393.3.1441_18.peg or 457393.3.3336_18.peg

10. Methionine Synthase (METS), EC 2.1.1.13
   5-Methyltetrahydrofolate + L-homocysteine => H+ + L-methionine + 5,6,7,8-Tetrahydrofolate  (cytosol)
   Genes: 457393.3.1625.peg or 457393.3.3173.peg

11. 5 methyltetrahydropteroyltriglutamate homocysteine S methyltransferase (MTHPTGHM), EC 2.1.1.14
   5 Methyltetrahydropteroyltri L glutamate + L-homocysteine => L-methionine + Tetrahydropteroyltri L glutamate  (cytosol)
   Genes: 457393.3.2244_20.peg

12. O-acetylhomoserine (thiol)-lyase (AHSERL2), EC 2.5.1.49
   O-Acetyl-L-homoserine + Hydrogen sulfide => Acetate + H+ + L-homocysteine  (cytosol)
   Genes: 457393.3.1713.peg or 457393.3.3004.peg

13. homoserine O-succinyltransferase (HSST), EC 2.3.1.46
   L-homoserine + Succinyl-CoA => CoA + O-Succinyl-L-homoserine  (cytosol)
   Genes: 457393.3.3720.peg

14. O-succinylhomoserine lyase (H2S), irreversible (SHSL2), EC 4.2.99.9
   Hydrogen sulfide + O-Succinyl-L-homoserine => H+ + L-homocysteine + Succinate  (cytosol)
   Genes: 457393.3.peg.1713 or 457393.3.peg.3004

15. Serine acetyltransferase (EC 2.3.1.30) (SERATi)
   Acetyl-CoA + L-serine => O-Acetyl-L-serine + CoA  (cytosol)
   Genes: 457393.3.2881_3.peg or 457393.3.3117_4.peg or 457393.3.496_1.peg

16. cysteine synthase (CYSS), EC 2.5.1.47
   O-Acetyl-L-serine + Hydrogen sulfide => Acetate + L-cysteine + H+  (cytosol)
   Genes: 457393.3.1520_5.peg or 457393.3.497_5.peg

17. L-Serine Ammonia-Lyase Ec:4.3.1.17 (r0060)
   L-serine => Ammonium + Pyruvate  (cytosol)
   Genes: 457393.3.peg.2709